Path2Models BMID000000140809: Amino sugar and nucleotide sugar metabolism
Organism: Rickettsia prowazekii str. RpGvF24
7 reactions and 5 genes.
The model assigns no subsystems; reactions are grouped by the KEGG pathway of their KEGG reaction, so a group may be only a fragment of its pathway. Arrows are two-way because the pipeline did not curate directions.

1. UDP-N-acetyl-D-glucosamine 2-epimerase, EC 3.2.1.-, 3.2.1.183, 5.1.3.14
   H2O + UDP-N-acetyl-alpha-D-glucosamine(2-) <=> H(+) + UDP + N-acetyl-alpha-D-mannosamine  (intracellular)
   Genes: MA7_01620
   KEGG R00414

2. D-mannose 6-phosphate 1,6-phosphomutase, EC 5.4.2.8
   alpha-D-mannose 1-phosphate(2-) <=> D-mannopyranose 6-phosphate(2-)  (intracellular)
   Genes: MA7_02445
   KEGG R01818

3. UDP-N-acetyl-D-glucosamine 2-epimerase, EC 5.1.3.14
   UDP-N-acetyl-alpha-D-glucosamine(2-) <=> UDP-N-acetyl-alpha-D-mannosamine  (intracellular)
   Genes: MA7_01620
   KEGG R00420

4. Phosphoenolpyruvate:UDP-N-acetyl-D-glucosamine 1-carboxyvinyl-transferase, EC 2.5.1.7
   UDP-N-acetyl-alpha-D-glucosamine(2-) + phosphoenolpyruvate <=> UDP-N-acetyl-3-O-(1-carboxylatovinyl)-alpha-D-glucosamine + phosphate  (intracellular)
   Genes: MA7_02775
   KEGG R00660

5. UDP-N-acetylmuramate:NADP+ oxidoreductase, EC 1.1.1.158
   H(+) + NADH(2-) + UDP-N-acetyl-3-O-(1-carboxylatovinyl)-alpha-D-glucosamine <=> UDP-N-acetyl-alpha-D-muramate + NAD(+)  (intracellular)
   Genes: MA7_01205
   KEGG R03191

6. UDP-glucose:NAD+ 6-oxidoreductase, EC 1.1.1.22
   H2O + UDP-D-glucose(2-) + 2 NAD(+) <=> 3 H(+) + 2 NADH(2-) + UDP-alpha-D-glucuronate(3-)  (intracellular)
   Genes: MA7_03770
   KEGG R00286

7. UDP-N-acetylmuramate:NADP+ oxidoreductase, EC 1.1.1.158
   H(+) + UDP-N-acetyl-3-O-(1-carboxylatovinyl)-alpha-D-glucosamine + NADPH <=> NADP(+) + UDP-N-acetyl-alpha-D-muramate  (intracellular)
   Genes: MA7_01205
   KEGG R03192

Genes: MA7_03770, MA7_01620, MA7_02445, MA7_02775, MA7_01205